urea cycle in an organism or community that the file does not name
Subsystem of GCA_000011065.1 (dienerlab/2026_strain_course), a genome-scale metabolic model of an organism or community that the file does not name. It holds 4 reactions and 5 genes.

1. Carbon-dioxide:ammonia ligase (ADP-forming,carbamate-phosphorylating), EC 6.3.4.16
   CO2 + H2O + 2 ATP + NH3 → 3 H+ + 2 ADP + Phosphate + Carbamoylphosphate  (cytosol)
   Genes: AE015928_1_3970 or AE015928_1_566

2. L-Citrulline:L-aspartate ligase (AMP-forming), EC 6.3.4.5
   ATP + L-Aspartate + Citrulline → 2 H+ + AMP + PPi + L-Argininosuccinate  (cytosol)
   Genes: AE015928_1_3861

3. 2-(Nomega-L-arginino)succinate arginine-lyase (fumarate-forming), EC 4.3.2.1
   L-Argininosuccinate ⇌ Fumarate + L-Arginine  (cytosol)
   Genes: AE015928_1_3826

4. rxn07456, EC 6.3.5.5
   2 ATP + H2CO3 + NH3 → 2 H+ + 2 ADP + Phosphate + Carbamoylphosphate  (cytosol)
   Genes: (AE015928_1_3970 or AE015928_1_566) and AE015928_1_565